# Metabolic pathways - Saimiri boliviensis boliviensis (Bolivian squirrel monkey) (part 14 of 14)
KEGG pathway sbq01100
Organism: Saimiri boliviensis boliviensis (Bolivian squirrel monkey) (Eukaryotes > Animals > Mammals > Primates)
Genes are placed on KEGG's reference pathway by orthology. The organism may not use every step.

Further reactions
  9-cis-Retinol <=> 9-cis-Retinal. 9-cis-Retinol + NAD+ <=> 9-cis-Retinal + NADH + H+ (R08382, EC 1.1.1.315). Catalysed by 11-cis-retinol dehydrogenase / 3alpha-hydroxysteroid dehydrogenase: RDH5.
  9-cis-Retinal <=> 9-cis-Retinoic acid. 9-cis-Retinal + Oxygen + H2O <=> 9-cis-Retinoic acid + Hydrogen peroxide (R08384, EC 1.2.3.1). Catalysed by aldehyde oxidase: 101032494, 101033246, 101042764.
  9-cis-Retinal <=> 9-cis-Retinoic acid. 9-cis-Retinal + NAD+ + H2O <=> 9-cis-Retinoic acid + NADH + H+ (R08385, EC 1.2.1.36). Catalysed by retinal dehydrogenase: ALDH1A1, ALDH1A2, ALDH1A3.
  9-cis-Retinol <=> 9-cis-Retinal. 9-cis-Retinol + NADP+ <=> 9-cis-Retinal + NADPH + H+ (R08383, EC 1.1.1.-). Catalysed by dehydrogenase/reductase SDR family member 4: 101028676; retinol dehydrogenase 11: RDH11; retinol dehydrogenase 12: RDH12.
  5alpha-Pregnane-3,20-dione <=> Allopregnanolone. 5alpha-Pregnane-3,20-dione + NADPH + H+ <=> Allopregnanolone + NADP+ (R08957, EC 1.1.1.213). Catalysed by aldo-keto reductase family 1 member C3: 101041594, 101042225, 101049957.
  Allopregnanolone <=> 5alpha-Pregnane-3alpha,17alpha-diol-20-one. Allopregnanolone + [Reduced NADPH---hemoprotein reductase] + Oxygen <=> 5alpha-Pregnane-3alpha,17alpha-diol-20-one + [Oxidized NADPH---hemoprotein reductase] + H2O (R13213, EC 1.14.14.19). Catalysed by steroid 17alpha-monooxygenase / 17alpha-hydroxyprogesterone deacetylase: 101048584.
  5alpha-Pregnan-20alpha-ol-3-one <=> 5alpha-Pregnane-3alpha,20alpha-diol. 5alpha-Pregnan-20alpha-ol-3-one + NADPH + H+ <=> 5alpha-Pregnane-3alpha,20alpha-diol + NADP+ (R08960, EC 1.1.1.213). Catalysed by aldo-keto reductase family 1 member C3: 101041594, 101042225, 101049957.
  5alpha-Pregnane-3alpha,20alpha-diol <=> Allopregnanolone. 5alpha-Pregnane-3alpha,20alpha-diol + NADP+ <=> Allopregnanolone + NADPH + H+ (R08959, EC 1.1.1.149). Catalysed by 20alpha/3alpha-hydroxysteroid dehydrogenase / dihydrodiol dehydrogenase: 101042532.
  N-Acetyl-D-galactosamine <=> N-Acetyl-alpha-D-galactosamine 1-phosphate. N-Acetyl-D-galactosamine + ATP <=> N-Acetyl-alpha-D-galactosamine 1-phosphate + ADP (R08967, EC 2.7.1.157). Catalysed by N-acetylgalactosamine kinase: GALK2 (101030526).
  Links Long-chain acyl-CoA and CoA. Long-chain acyl-CoA + H2O <=> Long-chain fatty acid + CoA (R09450, EC 3.1.2.2). Catalysed by acyl-coenzyme A thioesterase 1/2/4: ACOT4; acyl-coenzyme A thioesterase THEM4: THEM4 (101034294); acyl-coenzyme A thioesterase 7: ACOT7; acyl-coenzyme A thioesterase MBLAC2: MBLAC2 (101027789).
  Prostaglandin F2alpha <=> Prostaglandin H2. Thioredoxin + Prostaglandin H2 <=> Thioredoxin disulfide + Prostaglandin F2alpha (R09506, EC 1.11.1.20). Catalysed by prostamide/prostaglandin F2alpha synthase: FAM213B (101029200).
  FADH2 <=> FAD. FAD + NADPH + H+ <=> FADH2 + NADP+ (R09520, EC 1.5.1.30). Catalysed by biliverdin reductase / flavin reductase: BLVRB.
  Phosphatidylinositol-3,4,5-trisphosphate <=> 1-Phosphatidyl-1D-myo-inositol 3,4-bisphosphate. Phosphatidylinositol-3,4,5-trisphosphate + H2O <=> 1-Phosphatidyl-1D-myo-inositol 3,4-bisphosphate + Orthophosphate (R09827, EC 3.1.3.36, 3.1.3.86). Catalysed by inositol polyphosphate 5-phosphatase INPP5B/F: INPP5B, OCRL; phosphatidylinositol-3,4,5-trisphosphate 5-phosphatase 1: INPP5D (101051962); phosphatidylinositol-3,4,5-trisphosphate 5-phosphatase 2: INPPL1 (101029956); inositol polyphosphate 5-phosphatase INPP5E: INPP5E; synaptojanin: SYNJ1, SYNJ2.
  Leukotriene C4 <=> Leukotriene D4. Leukotriene C4 + H2O <=> Leukotriene D4 + L-Glutamate (R09875, EC 3.4.19.14). Catalysed by gamma-glutamyltranspeptidase / glutathione hydrolase / leukotriene-C4 hydrolase: GGT5, GGT1.
  2,3-Epoxymenaquinone <=> Menaquinol. 2,3-Epoxymenaquinone + Gla protein + H2O <=> Menaquinol + Gla protein precursor + CO2 + Oxygen (R09991, EC 4.1.1.90). Catalysed by vitamin K-dependent gamma-carboxylase: GGCX.
  2,3-Epoxymenaquinone <=> Menaquinone. 2,3-Epoxymenaquinone + Dithiothreitol <=> Menaquinone + Oxidized dithiothreitol + H2O (R09992, EC 1.17.4.4). Catalysed by vitamin-K-epoxide reductase (warfarin-sensitive): VKORC1, VKORC1L1.
  Linamarin <=> Acetone cyanohydrin. Linamarin + H2O <=> Acetone cyanohydrin + beta-D-Glucose (R10040, EC 3.2.1.21). Catalysed by beta-glucosidase: 101046196.
  N-Acetylaspartylglutamylglutamate <=> N-Acetylaspartylglutamate. N-Acetylaspartylglutamylglutamate + H2O <=> N-Acetylaspartylglutamate + L-Glutamate (R10688, EC 3.4.17.21). Catalysed by glutamate carboxypeptidase II (folate hydrolase 1): FOLH1B (101044541).
  N-Acetylaspartylglutamate <=> N-Acetyl-L-aspartate. ATP + N-Acetyl-L-aspartate + L-Glutamate <=> ADP + Orthophosphate + N-Acetylaspartylglutamate (R10678, EC 6.3.2.41, 6.3.2.42). Catalysed by beta-citrylglutamate/N-acetylaspartylglutamate synthase: RIMKLB; N-acetylaspartylglutamate/N-acetylaspartylglutamylglutamate synthase: RIMKLA (101028223).
  N-Acetylaspartylglutamate <=> N-Acetyl-L-aspartate. N-Acetylaspartylglutamate + H2O <=> N-Acetyl-L-aspartate + L-Glutamate (R10687, EC 3.4.17.21). Catalysed by glutamate carboxypeptidase II (folate hydrolase 1): FOLH1B.
  N-Acetylaspartylglutamylglutamate <=> N-Acetylaspartylglutamate. ATP + N-Acetylaspartylglutamate + L-Glutamate <=> ADP + Orthophosphate + N-Acetylaspartylglutamylglutamate (R10693, EC 6.3.2.42). Catalysed by N-acetylaspartylglutamate/N-acetylaspartylglutamylglutamate synthase: RIMKLA.
  Very-long-chain (3R)-3-hydroxyacyl-CoA <=> Very-long-chain 3-oxoacyl-CoA. Very-long-chain (3R)-3-hydroxyacyl-CoA + NADP+ <=> Very-long-chain 3-oxoacyl-CoA + NADPH + H+ (R10826, EC 1.1.1.330). Catalysed by 17beta-estradiol 17-dehydrogenase / very-long-chain 3-oxoacyl-CoA reductase: HSD17B12.
  Very-long-chain (3R)-3-hydroxyacyl-CoA <=> Very-long-chain trans-2,3-dehydroacyl-CoA. Very-long-chain (3R)-3-hydroxyacyl-CoA <=> Very-long-chain trans-2,3-dehydroacyl-CoA + H2O (R10827, EC 4.2.1.134). Catalysed by very-long-chain (3R)-3-hydroxyacyl-CoA dehydratase: PTPLAD1 (101033969), PTPLAD2 (101036309), 101046641, PTPLB (101050076).
  1-Phosphatidyl-1D-myo-inositol 3,5-bisphosphate <=> 1-Phosphatidyl-1D-myo-inositol 5-phosphate. 1-Phosphatidyl-1D-myo-inositol 3,5-bisphosphate + H2O <=> 1-Phosphatidyl-1D-myo-inositol 5-phosphate + Orthophosphate (R10928, EC 3.1.3.95). Catalysed by myotubularin: MTM1; myotubularin-related protein 1/2: MTMR2 (101034908), MTMR1 (101038633); myotubularin-related protein 3/4: MTMR4 (101043320), MTMR3 (101045305); myotubularin-related protein 6/7/8: MTMR8 (101035968), MTMR7 (101041030), MTMR6 (101044757); myotubularin-related protein 14: MTMR14 (101045778).
  1-Phosphatidyl-1D-myo-inositol 5-phosphate <=> 1-Phosphatidyl-D-myo-inositol 4,5-bisphosphate. ATP + 1-Phosphatidyl-1D-myo-inositol 5-phosphate <=> ADP + 1-Phosphatidyl-D-myo-inositol 4,5-bisphosphate (R05803, EC 2.7.1.149). Catalysed by 1-phosphatidylinositol-5-phosphate 4-kinase: PIP4K2A (101029269), PIP4K2C (101036937), PIP4K2B (101041349).
  (S)-2-Aminobutanoate <=> 2-Oxobutanoate. (S)-2-Aminobutanoate + 2-Oxoglutarate <=> 2-Oxobutanoate + L-Glutamate (R10991, EC 2.6.1.42). Catalysed by branched-chain amino acid aminotransferase: BCAT2, BCAT1.
  (S)-2-Aminobutanoate <=> 2-Oxobutanoate. L-Alanine + 2-Oxobutanoate <=> Pyruvate + (S)-2-Aminobutanoate (R10992, EC 2.6.1.44). Catalysed by alanine-glyoxylate transaminase / (R)-3-amino-2-methylpropionate-pyruvate transaminase: AGXT2.
  (S)-2-Aminobutanoate <=> gamma-L-Glutamyl-L-2-aminobutyrate. ATP + L-Glutamate + (S)-2-Aminobutanoate <=> ADP + Orthophosphate + gamma-L-Glutamyl-L-2-aminobutyrate (R10993, EC 6.3.2.2). Catalysed by glutamate---cysteine ligase catalytic subunit: GCLC; glutamate---cysteine ligase regulatory subunit: GCLM.
  gamma-L-Glutamyl-L-2-aminobutyrate <=> Ophthalmate. ATP + gamma-L-Glutamyl-L-2-aminobutyrate + Glycine <=> ADP + Orthophosphate + Ophthalmate (R10994, EC 6.3.2.3). Catalysed by glutathione synthase: GSS.
  Isomaltose <=> D-Glucose. Isomaltose + H2O <=> alpha-D-Glucose + D-Glucose (R01718, EC 3.2.1.10). Catalysed by sucrase-isomaltase: SI.
  1-Phosphatidyl-1D-myo-inositol 3,5-bisphosphate <=> 1-Phosphatidyl-1D-myo-inositol 3-phosphate. 1-Phosphatidyl-1D-myo-inositol 3,5-bisphosphate + H2O <=> 1-Phosphatidyl-1D-myo-inositol 3-phosphate + Orthophosphate (R12124, EC 3.1.3.-). Catalysed by phosphatidylinositol 3,5-bisphosphate 5-phosphatase: FIG4 (101045189).
  Polyprenol <=> Dolichol. Dolichol + NADP+ <=> Polyprenol + NADPH + H+ (R12299, EC 1.3.1.94). Catalysed by 3-oxo-5-alpha-steroid 4-dehydrogenase 3 / polyprenol reductase: SRD5A3.
  Dolichol <=> Dolichyl phosphate. CTP + Dolichol <=> CDP + Dolichyl phosphate (R01018, EC 2.7.1.108). Catalysed by dolichol kinase: DOLK (101033864).
  Dolichol <=> Dolichal. Dolichol + NADP+ <=> Dolichal + NADPH + H+ (R13403, EC 1.1.1.441). Catalysed by polyprenol dehydrogenase [NAD(P)H]: DHRSX (101040065).
  Dolichal <=> ditrans,polycis-Polyprenal. Dolichal + NADP+ <=> ditrans,polycis-Polyprenal + NADPH + H+ (R13444, EC 1.3.1.94). Catalysed by 3-oxo-5-alpha-steroid 4-dehydrogenase 3 / polyprenol reductase: SRD5A3.
  C22972 <=> C22966 + Hexadecanoic acid. C22972 + H2O <=> C22966 + Hexadecanoic acid (R12687, EC 3.-.-.-). Catalysed by GPI inositol-deacylase: PGAP1.
  C22966 <=> C22967. C22966 + H2O <=> C22967 + Unsaturated fatty acid (R13395, EC 3.1.1.-). Catalysed by post-GPI attachment to proteins factor 3: PGAP3.
  Daidzin <=> Daidzein. Daidzin + H2O <=> Daidzein + beta-D-Glucose (R13051, EC 3.2.1.21). Catalysed by beta-glucosidase: 101046196.
  Sialyl-3-paragloboside <=> IV4GalNAcb-SPG ganglioside. Sialyl-3-paragloboside + UDP-N-acetyl-D-galactosamine <=> IV4GalNAcb-SPG ganglioside + UDP (R13169, EC 2.4.1.165). Catalysed by beta-1,4-N-acetylgalactosaminyltransferase 2: B4GALNT2 (101047697).
  5alpha-Pregnane-3,20-dione <=> 5alpha-Pregnan-17alpha-ol-3,20-dione. 5alpha-Pregnane-3,20-dione + [Reduced NADPH---hemoprotein reductase] + Oxygen <=> 5alpha-Pregnan-17alpha-ol-3,20-dione + [Oxidized NADPH---hemoprotein reductase] + H2O (R13212, EC 1.14.14.19). Catalysed by steroid 17alpha-monooxygenase / 17alpha-hydroxyprogesterone deacetylase: 101048584.
  (GlcN)1 (Man)3 (EtN)2 (P)2 (protein)1 (Ino-P)1 <=> (GalNAc)1 (GlcN)1 (Man)3 (EtN)2 (P)2 (protein)1 (Ino-P)1. UDP-N-acetyl-D-galactosamine + G13046 <=> UDP + G13350 (R13390). Catalysed by post-GPI attachment to proteins factor 4: TMEM246 (101038294).
  (GalNAc)1 (GlcN)1 (Man)3 (EtN)2 (P)2 (protein)1 (Ino-P)1 <=> (Gal)1 (GalNAc)1 (GlcN)1 (Man)3 (EtN)2 (P)2 (protein)1 (Ino-P)1. UDP-D-galactose + G13350 <=> UDP + G13351 (R13391, EC 2.4.1.62). Catalysed by ganglioside galactosyltransferase: B3GALT4.
  Polyprenol <=> ditrans,polycis-Polyprenal. Polyprenol + NAD+ <=> ditrans,polycis-Polyprenal + NADH + H+ (R13402, EC 1.1.1.441). Catalysed by polyprenol dehydrogenase [NAD(P)H]: DHRSX.
  21-Deoxycortisol <=> 11beta-Hydroxyandrost-4-ene-3,17-dione. 21-Deoxycortisol + [Reduced NADPH---hemoprotein reductase] + Oxygen <=> 11beta-Hydroxyandrost-4-ene-3,17-dione + Acetate + [Oxidized NADPH---hemoprotein reductase] + H2O (R13460, EC 1.14.14.32). Catalysed by steroid 17alpha-monooxygenase / 17alpha-hydroxyprogesterone deacetylase: 101048584.
  Acyl-[acyl-carrier protein] + Malonyl-[acyl-carrier protein] <=> 3-Oxoacyl-[acyl-carrier protein] + CO2 + Acyl-carrier protein (R02768, EC 2.3.1.179). Catalysed by 3-oxoacyl-[acyl-carrier-protein] synthase II: OXSM.

Other genes on the map
  101051648: ubiquinol-cytochrome c reductase iron-sulfur subunit [K00411; EC 7.1.1.8]
  CYTB (13228909): cytochrome b [K00412]
  101028265: ubiquinol-cytochrome c reductase cytochrome c1 subunit [K00413]
  101044497: cytochrome b-c1 complex subunit 1, mitochondrial [K00414]
  101027563: cytochrome b-c1 complex subunit 2, mitochondrial [K00415]
  101048570: ubiquinol-cytochrome c reductase subunit 6 [K00416]
  101033949: ubiquinol-cytochrome c reductase subunit 7 [K00417]
  101035084: ubiquinol-cytochrome c reductase subunit 8 [K00418]
  101046568: ubiquinol-cytochrome c reductase subunit 9 [K00419]
  101049239: ubiquinol-cytochrome c reductase subunit 9 [K00419]
  101029246: ubiquinol-cytochrome c reductase subunit 10 [K00420]
  SCD5 (101037223): stearoyl-CoA desaturase 5 [K00507; EC 1.14.19.1]
  SCD (101042428): acyl-CoA desaturase [K00507; EC 1.14.19.1]
  B3GAT1 (101037144): galactosylgalactosylxylosylprotein 3-beta-glucuronosyltransferase 1 [K00735; EC 2.4.1.135]
  ST6GAL2 (101047107): beta-galactoside alpha-2,6-sialyltransferase (sialyltransferase 2) [K00779; EC 2.4.3.1]
  ATP4A (101047734): potassium-transporting ATPase alpha chain 1 isoform X1 [K01542; EC 7.2.2.19]
  ATP4B (101051285): potassium-transporting ATPase subunit beta [K01543; EC 7.2.2.19]
  ATP12A (101047397): potassium-transporting ATPase alpha chain 2 isoform X1 [K01544; EC 7.2.2.19]
  GLCE (101034113): heparosan-N-sulfate-glucuronate 5-epimerase [K01793; EC 5.1.3.17]
  ATP8 (13228915): ATP synthase F0 subunit 8 [K02125]
  ATP6 (13228916): ATP synthase F0 subunit 6 [K02126]
  ATP5F1 (101046852): ATP synthase F(0) complex subunit B1, mitochondrial [K02127]
  ATP5G2 (101034795): ATP synthase F(0) complex subunit C2, mitochondrial [K02128]
  ATP5G3 (101035317): ATP synthase F(0) complex subunit C3, mitochondrial [K02128]
  ATP5G1 (101041657): ATP synthase F(0) complex subunit C1, mitochondrial [K02128]
  101031595: F-type H+-transporting ATPase subunit f [K02130]
  ATP5J2 (104652365): ATP synthase subunit f, mitochondrial [K02130]
  ATP5J (101030869): ATP synthase-coupling factor 6, mitochondrial [K02131]
  ATP5A1 (101039546): ATP synthase subunit alpha, mitochondrial [K02132]
  ATP5B (101030792): ATP synthase subunit beta, mitochondrial [K02133; EC 7.1.2.2]
  ATP5D (101033378): ATP synthase subunit delta, mitochondrial [K02134]
  ATP5E (101042605): ATP synthase subunit epsilon, mitochondrial [K02135]
  ATP5C1 (101032905): ATP synthase subunit gamma, mitochondrial isoform X1 [K02136]
  ATP5O (101032192): ATP synthase subunit O, mitochondrial [K02137]
  101044387: F-type H+-transporting ATPase subunit O [K02137]
  101046136: F-type H+-transporting ATPase subunit O [K02137]
  101029354: F-type H+-transporting ATPase subunit d [K02138]
  101029644: F-type H+-transporting ATPase subunit d [K02138]
  101039563: F-type H+-transporting ATPase subunit d [K02138]
  ATP5H (101043332): ATP synthase subunit d, mitochondrial [K02138]
  ATP5L (101028470): ATP synthase subunit g, mitochondrial [K02140]
  104653108: F-type H+-transporting ATPase subunit g [K02140]
  ATP6V1H (101047328): V-type proton ATPase subunit H isoform X1 [K02144]
  ATP6V1A (101041261): V-type proton ATPase catalytic subunit A [K02145; EC 7.1.2.2]
  ATP6V0D1 (101028542): V-type proton ATPase subunit d 1 [K02146]
  ATP6V0D2 (101053174): V-type proton ATPase subunit d 2 [K02146]
  ATP6V1B1 (101043270): V-type proton ATPase subunit B, kidney isoform [K02147]
  ATP6V1B2 (101051309): V-type proton ATPase subunit B, brain isoform [K02147]
  ATP6V1C1 (101042857): V-type proton ATPase subunit C 1 [K02148]
  ATP6V1C2 (101046103): V-type proton ATPase subunit C 2 isoform X1 [K02148]
  ATP6V1D (101033128): V-type proton ATPase subunit D [K02149]
  ATP6V1E1 (101050200): V-type proton ATPase subunit E 1 [K02150]
  ATP6V1E2 (101052229): V-type proton ATPase subunit E 2 [K02150]
  ATP6V1F (101044983): V-type proton ATPase subunit F [K02151]
  ATP6V1G2 (101032939): V-type proton ATPase subunit G 2 [K02152]
  ATP6V1G3 (101035408): LOW QUALITY PROTEIN: V-type proton ATPase subunit G 3 [K02152]
  ATP6V1G1 (101048930): V-type proton ATPase subunit G 1 [K02152]
  ATP6V0E2 (101029359): V-type proton ATPase subunit e 2 [K02153]
  ATP6V0E1 (101042407): V-type proton ATPase subunit e 1 [K02153]
  ATP6V0A2 (101037096): LOW QUALITY PROTEIN: V-type proton ATPase 116 kDa subunit a isoform 2 [K02154]
  ATP6V0A4 (101045262): V-type proton ATPase 116 kDa subunit a isoform 4 isoform X1 [K02154]
  ATP6V0A1 (101049040): V-type proton ATPase 116 kDa subunit a isoform 1 [K02154]
  TCIRG1 (101053813): V-type proton ATPase 116 kDa subunit a isoform 3 isoform X1 [K02154]
  101030201: V-type H+-transporting ATPase 16kDa proteolipid subunit [K02155]
  101047790: V-type H+-transporting ATPase 16kDa proteolipid subunit [K02155]
  ATP6V0C (101053104): V-type proton ATPase 16 kDa proteolipid subunit [K02155]
  COX1 (13228913): cytochrome c oxidase subunit I [K02256; EC 7.1.1.9]
  101041549: cytochrome c oxidase assembly protein subunit 11 [K02258]
  101053452: cytochrome c oxidase assembly protein subunit 17 [K02260]
  COX2 (13228914): cytochrome c oxidase subunit II [K02261]
  COX3 (13228917): cytochrome c oxidase subunit III [K02262]
  101034432: cytochrome c oxidase subunit 4 [K02263]
  101039974: cytochrome c oxidase subunit 4 [K02263]
  101040245: cytochrome c oxidase subunit 5a [K02264]
  101035543: cytochrome c oxidase subunit 5b [K02265]
  101035057: cytochrome c oxidase subunit 6a [K02266]
  104652045: cytochrome c oxidase subunit 6a [K02266]
  101046056: cytochrome c oxidase subunit 6b [K02267]
  101048324: cytochrome c oxidase subunit 6b [K02267]
  101053685: cytochrome c oxidase subunit 6b [K02267]
  104651513: cytochrome c oxidase subunit 6c [K02268]
  101031292: cytochrome c oxidase subunit 7a [K02270]
  101040014: cytochrome c oxidase subunit 7a [K02270]
  101047978: cytochrome c oxidase subunit 7a [K02270]
  104653005: cytochrome c oxidase subunit 7a [K02270]
  101048999: cytochrome c oxidase subunit 7b [K02271]
  101052499: cytochrome c oxidase subunit 7b [K02271]
  104650017: cytochrome c oxidase subunit 7c [K02272]
  101037219: cytochrome c oxidase subunit 8 [K02273]
  101045622: cytochrome c oxidase subunit 8 [K02273]
  FUOM (101047945): L-fucose mutarotase [K02431; EC 5.1.3.29]
  GNPDA2 (101027989): glucosamine-6-phosphate isomerase 2 [K02564; EC 3.5.99.6]
  GNPDA1 (101040066): glucosamine-6-phosphate isomerase 1 [K02564; EC 3.5.99.6]
  NDST1 (101044300): heparan sulfate N-deacetylase/N-sulfotransferase NDST1 [K02576; EC 3.5.1.-, 2.8.2.8]
  NDST2 (101048060): heparan sulfate N-deacetylase/N-sulfotransferase NDST2 [K02577; EC 3.5.1.-, 2.8.2.8]
  NDST3 (101039804): heparan sulfate N-deacetylase/N-sulfotransferase NDST3 [K02578; EC 3.5.1.-, 2.8.2.8]
  NDST4 (101036090): heparan sulfate N-deacetylase/N-sulfotransferase NDST4 [K02579; EC 3.5.1.-, 2.8.2.8]
  SLC33A1 (101047865): MFS transporter, PAT family, solute carrier family 33 (acetyl-CoA transportor), member 1 [K03372; EC 2.3.1.-]
  ATP6V0B (101039958): V-type proton ATPase 21 kDa proteolipid subunit [K03661]
  ATP6AP1 (101041102): V-type proton ATPase subunit S1 [K03662]
  101030408: N-acetyllactosaminide alpha-2,3-sialyltransferase (sialyltransferase 10) [K03792; EC 2.4.3.6]
  NDUFS4 (101039247): NADH dehydrogenase [ubiquinone] iron-sulfur protein 4, mitochondrial [K03937]
  NDUFS5 (101044441): NADH dehydrogenase [ubiquinone] iron-sulfur protein 5 [K03938]
  NDUFS6 (101047065): NADH dehydrogenase [ubiquinone] iron-sulfur protein 6, mitochondrial [K03939]
  NDUFV3 (101035145): NADH dehydrogenase [ubiquinone] flavoprotein 3, mitochondrial isoform X1 [K03944]
  NDUFA1 (101053450): NADH dehydrogenase [ubiquinone] 1 alpha subcomplex subunit 1 [K03945]
  NDUFA2 (101052501): NADH dehydrogenase [ubiquinone] 1 alpha subcomplex subunit 2 isoform X2 [K03946]
  NDUFA3 (101030840): NADH dehydrogenase [ubiquinone] 1 alpha subcomplex subunit 3 [K03947]
  NDUFA4L2 (101031560): NADH dehydrogenase [ubiquinone] 1 alpha subcomplex subunit 4-like 2 [K03948]
  NDUFA4 (101035938): cytochrome c oxidase subunit NDUFA4 [K03948]
  NDUFA5 (101027595): NADH dehydrogenase [ubiquinone] 1 alpha subcomplex subunit 5 [K03949]
  101035220: NADH dehydrogenase (ubiquinone) 1 alpha subcomplex subunit 5 [K03949]
  101039979: NADH dehydrogenase (ubiquinone) 1 alpha subcomplex subunit 5 [K03949]
  104652594: NADH dehydrogenase (ubiquinone) 1 alpha subcomplex subunit 5 [K03949]
  104653297: NADH dehydrogenase (ubiquinone) 1 alpha subcomplex subunit 5 [K03949]
  NDUFA6 (101051623): NADH dehydrogenase [ubiquinone] 1 alpha subcomplex subunit 6 [K03950]
  NDUFA7 (101038075): NADH dehydrogenase [ubiquinone] 1 alpha subcomplex subunit 7 [K03951]
  NDUFA8 (101035659): NADH dehydrogenase [ubiquinone] 1 alpha subcomplex subunit 8 [K03952]
  NDUFA9 (101028201): NADH dehydrogenase [ubiquinone] 1 alpha subcomplex subunit 9, mitochondrial [K03953]
  NDUFA10 (101028433): NADH dehydrogenase [ubiquinone] 1 alpha subcomplex subunit 10, mitochondrial [K03954]
  101030516: NADH dehydrogenase (ubiquinone) 1 alpha/beta subcomplex 1, acyl-carrier protein [K03955]
  NDUFAB1 (101035902): acyl carrier protein, mitochondrial [K03955]
  NDUFA11 (101047198): NADH dehydrogenase [ubiquinone] 1 alpha subcomplex subunit 11 [K03956]
  101039525: NADH dehydrogenase (ubiquinone) 1 beta subcomplex subunit 2 [K03958]
  NDUFB2 (101051290): NADH dehydrogenase [ubiquinone] 1 beta subcomplex subunit 2, mitochondrial isoform X1 [K03958]
  NDUFB3 (101029660): NADH dehydrogenase [ubiquinone] 1 beta subcomplex subunit 3 [K03959]
  NDUFB4 (101048990): NADH dehydrogenase [ubiquinone] 1 beta subcomplex subunit 4 [K03960]
  NDUFB5 (101034513): NADH dehydrogenase [ubiquinone] 1 beta subcomplex subunit 5, mitochondrial [K03961]
  NDUFB6 (101044891): NADH dehydrogenase [ubiquinone] 1 beta subcomplex subunit 6 isoform X2 [K03962]
  NDUFB7 (101033565): NADH dehydrogenase [ubiquinone] 1 beta subcomplex subunit 7 [K03963]
  NDUFB8 (104650487): NADH dehydrogenase [ubiquinone] 1 beta subcomplex subunit 8, mitochondrial isoform X1 [K03964]
  NDUFB9 (101028411): NADH dehydrogenase [ubiquinone] 1 beta subcomplex subunit 9 [K03965]
  NDUFB10 (101034007): NADH dehydrogenase [ubiquinone] 1 beta subcomplex subunit 10 [K03966]
  NDUFC2 (101051211): NADH dehydrogenase [ubiquinone] 1 subunit C2 [K03968]
  GPAA1 (101043292): GPI-anchor transamidase subunit GAA1 [K05289]
  PIGK (101031522): GPI-anchor transamidase subunit K [K05290]
  PIGS (101047902): GPI-anchor transamidase subunit S [K05291]
  PIGT (101049096): GPI-anchor transamidase subunit T [K05292]
  PIGU (101048539): GPI-anchor transamidase subunit U [K05293]
  101033270: cytochrome c [K08738]
  101034412: cytochrome c [K08738]
  B4GALNT3 (101054201): beta-1,4-N-acetylgalactosaminyltransferase 3 [K09656; EC 2.4.1.244]
  B4GALNT4 (101037149): beta-1,4-N-acetylgalactosaminyltransferase 4 [K09657; EC 2.4.1.244]
  CHST8 (101035518): carbohydrate 4-sulfotransferase 8 [K09672; EC 2.8.2.-]
  CHST9 (101038726): carbohydrate 4-sulfotransferase 9 [K09673; EC 2.8.2.-]
  CHST10 (101045445): carbohydrate 3-sulfotransferase 10 [K09674; EC 2.8.2.-]
  B3GAT2 (101029437): galactosylgalactosylxylosylprotein 3-beta-glucuronosyltransferase 2 [K10157; EC 2.4.1.135]
  FADS1 (101052172): fatty acid desaturase 1 isoform X1 [K10224; EC 1.14.19.44]
  101035051: NADH dehydrogenase (ubiquinone) 1 beta subcomplex subunit 11 [K11351]
  NDUFB11 (101039653): NADH dehydrogenase [ubiquinone] 1 beta subcomplex subunit 11, mitochondrial [K11351]
  NDUFA12 (101044072): NADH dehydrogenase [ubiquinone] 1 alpha subcomplex subunit 12 [K11352]
  NDUFA13 (101047340): NADH dehydrogenase [ubiquinone] 1 alpha subcomplex subunit 13 [K11353]
  PDHX (101027781): dihydrolipoamide dehydrogenase-binding protein of pyruvate dehydrogenase complex [K13997]
  PFKFB1 (101034307): 6-phosphofructo-2-kinase/fructose-2, 6-bisphosphatase 1 isoform X1 [K19028; EC 2.7.1.105, 3.1.3.46]
  PFKFB2 (101046639): 6-phosphofructo-2-kinase / fructose-2,6-biphosphatase 2 [K19029; EC 2.7.1.105, 3.1.3.46]
  PFKFB4 (101043300): 6-phosphofructo-2-kinase / fructose-2,6-biphosphatase 4 [K19030; EC 2.7.1.105, 3.1.3.46]

Modules complete in this genome
  C21-Steroid hormone biosynthesis, progesterone => cortisol/cortisone (M00109)
  Serine biosynthesis, glycerate-3P => serine (M00020)
  GABA (gamma-Aminobutyrate) shunt (M00027)
  Thyroid hormone biosynthesis, tyrosine => triiodothyronine/thyroxine (M00043)
  C10-C20 isoprenoid biosynthesis, non-plant eukaryotes (M00367)
  Urea cycle (M00029)
  Methionine degradation (M00035)
  Ubiquinone biosynthesis, eukaryotes, 4-hydroxybenzoate + polyprenyl-PP => ubiquinone (M00128)
  Pyrimidine degradation, uracil => beta-alanine, thymine => 3-aminoisobutanoate (M00046)
  De novo purine biosynthesis, PRPP + glutamine => IMP (M00048)
  Adenine ribonucleotide biosynthesis, IMP => ADP,ATP (M00049)
  Guanine ribonucleotide biosynthesis, IMP => GDP,GTP (M00050)
  Pyrimidine ribonucleotide biosynthesis, UMP => UDP/UTP,CDP/CTP (M00052)
  Inositol phosphate metabolism, PI=> PIP2 => Ins(1,4,5)P3 => Ins(1,3,4,5)P4 (M00130)
  Inositol phosphate metabolism, Ins(1,3,4,5)P4 => Ins(1,3,4)P3 => myo-inositol (M00131)
  Inositol phosphate metabolism, Ins(1,3,4)P3 => phytate (M00132)
  Polyamine biosynthesis, arginine => ornithine => putrescine (M00134)
  Lysine degradation, lysine => saccharopine => acetoacetyl-CoA (M00032)
  Deoxyribonucleotide biosynthesis, ADP/GDP/CDP/UDP => dATP/dGTP/dCTP/dUTP (M00053)
  Methionine salvage pathway (M00034)
  Leucine degradation, leucine => acetoacetate + acetyl-CoA (M00036)
  beta-Oxidation, acyl-CoA synthesis (M00086)
  GABA biosynthesis, eukaryotes, putrescine => GABA (M00135)
  GPI-anchor biosynthesis, core oligosaccharide (M00065)
  Lactosylceramide biosynthesis (M00066)
  C1-unit interconversion, eukaryotes (M00141)
  NADH:ubiquinone oxidoreductase, mitochondria (M00142)
  N-glycan precursor biosynthesis (M00055)
  Glycosaminoglycan biosynthesis, chondroitin sulfate backbone (M00058)
  Glycosaminoglycan biosynthesis, heparan sulfate backbone (M00059)
  Cysteine biosynthesis, homocysteine + serine => cysteine (M00338)
  Tryptophan metabolism, tryptophan => kynurenine => 2-aminomuconate (M00038)
  Catecholamine biosynthesis, tyrosine => dopamine => noradrenaline => adrenaline (M00042)
  Tyrosine degradation, tyrosine => homogentisate (M00044)
  Histidine degradation, histidine => N-formiminoglutamate => glutamate (M00045)
  Creatine pathway (M00047)
  NADH dehydrogenase (ubiquinone) Fe-S protein/flavoprotein complex, mitochondria (M00143)
  NADH dehydrogenase (ubiquinone) 1 alpha subcomplex (M00146)
  Succinate dehydrogenase (ubiquinone) (M00148)
  Citrate cycle, first carbon oxidation, oxaloacetate => 2-oxoglutarate (M00010)
  Citrate cycle, second carbon oxidation, 2-oxoglutarate => oxaloacetate (M00011)
  Glycolysis, core module involving three-carbon compounds (M00002)
  Gluconeogenesis, oxaloacetate => fructose-6P (M00003)
  Pentose phosphate pathway (Pentose phosphate cycle) (M00004)
  PRPP biosynthesis, ribose-5P => PRPP (M00005)
  Pentose phosphate pathway, oxidative phase, glucose-6P => ribulose-5P (M00006)
  Glycolysis (Embden-Meyerhof pathway), glucose => pyruvate (M00001)
  Glutathione biosynthesis, glutamate => glutathione (M00118)
  Fatty acid elongation in endoplasmic reticulum (M00415)
  Pentose phosphate pathway, non-oxidative phase, fructose-6P => ribose-5P (M00007)
  Citrate cycle (TCA cycle, Krebs cycle) (M00009)
  Cholecalciferol biosynthesis (M00103)
  Bile acid biosynthesis, cholesterol => cholate/chenodeoxycholate (M00104)
  Conjugated bile acid biosynthesis, cholate => taurocholate/glycocholate (M00106)
  Proline biosynthesis, glutamate => proline (M00015)
  Coenzyme A biosynthesis, pantothenate => CoA (M00120)
  C5 isoprenoid biosynthesis, mevalonate pathway (M00095)
  Acylglycerol degradation (M00098)
  Sphingosine biosynthesis (M00099)
  Sphingosine degradation (M00100)
  Cholesterol biosynthesis, FPP => cholesterol (M00101)
  Propanoyl-CoA metabolism, propanoyl-CoA => succinyl-CoA (M00741)
  Cytochrome bc1 complex respiratory unit (M00151)
  Cytochrome bc1 complex (M00152)
  Cytochrome c oxidase (M00154)
  UDP-Glc biosynthesis, Glc => UDP-Glc (M00549)
  Betaine biosynthesis, choline => betaine (M00555)
  Glycine cleavage system (M00621)
  Galactose degradation, Leloir pathway, galactose => alpha-D-glucose-1P (M00632)
  UDP-Gal biosynthesis, Gal => UDP-Gal (M00554)
  Sulfoglycolipids biosynthesis, ceramide/1-alkyl-2-acylglycerol => sulfatide/seminolipid (M00067)
  Glycosphingolipid biosynthesis, globo-series, LacCer => Gb4Cer (M00068)
  Glycosphingolipid biosynthesis, ganglio series, LacCer => GT3 (M00069)
  Glycosphingolipid biosynthesis, lacto-series, LacCer => Lc4Cer (M00070)
  Glycosphingolipid biosynthesis, neolacto-series, LacCer => nLc4Cer (M00071)
  N-glycosylation by oligosaccharyltransferase (M00072)
  N-glycan precursor trimming (M00073)
  N-glycan biosynthesis, complex type (M00075)
  Dermatan sulfate degradation (M00076)
  Chondroitin sulfate degradation (M00077)
  V-type ATPase, eukaryotes (M00160)
  Heparan sulfate degradation (M00078)
  Keratan sulfate degradation (M00079)
  Fatty acid biosynthesis, initiation (M00082)
  Fatty acid biosynthesis, elongation (M00083)
  Pyruvate oxidation, pyruvate => acetyl-CoA (M00307)
  Fatty acid elongation in mitochondria (M00085)
  beta-Oxidation (M00087)
  Triacylglycerol biosynthesis (M00089)
  Phosphatidylcholine (PC) biosynthesis, choline => PC (M00090)
  Phosphatidylcholine (PC) biosynthesis, PE => PC (M00091)
  Phosphatidylethanolamine (PE) biosynthesis, ethanolamine => PE (M00092)
  Ceramide biosynthesis (M00094)
  beta-Oxidation, peroxisome, VLCFA (M00861)
  Fatty acid biosynthesis in mitochondria, animals (M00873)
  Heme biosynthesis, animals and fungi, glycine => heme (M00868)
  Tetrahydrobiopterin biosynthesis, GTP => BH4 (M00842)
  Arginine biosynthesis, ornithine => arginine (M00844)
  Glycogen degradation, glycogen => glucose-6P (M00855)
  Glycogen biosynthesis, glucose-1P => glycogen/starch (M00854)
  Lipoic acid biosynthesis, eukaryotes, octanoyl-ACP => dihydrolipoyl-H (M00882)
  Lipoic acid biosynthesis, animals and bacteria, octanoyl-ACP => dihydrolipoyl-H => dihydrolipoyl-E2 (M00883)
  Molybdenum cofactor biosynthesis, GTP => molybdenum cofactor (M00880)
  UDP-GlcNAc biosynthesis, eukaryotes, Fru-6P => UDP-GlcNAc (M00892)
  O-glycan biosynthesis, mannose type (core M3) (M00872)
  beta-Oxidation, peroxisome, tri/dihydroxycholestanoyl-CoA => choloyl/chenodeoxycholoyl-CoA (M00862)
  Pyrimidine deoxyribonucleotide biosynthesis, UDP => dTTP (M00938)
  Proline degradation, proline => glutamate (M00970)
  Proline metabolism (M00972)
  Guanine ribonucleotide degradation, GMP => Urate (M00959)
  CMP-Neu5Ac/Neu5Gc biosynthesis, animals, UDP-GlcNAc => CMP-Neu5Ac => CMP-Neu5Gc (M00955)
  Betaine metabolism, animals, betaine => glycine (M00974)
  Adenine ribonucleotide degradation, AMP => Urate (M00958)
  NAD biosynthesis, tryptophan => quinolinate => NAD (M00912)
  GDP-L-Fuc biosynthesis, GDP-Man => GDP-L-Fuc (M01016)
  C19-Steroid hormone biosynthesis (androgen backdoor pathway), pregnenolone => androsterone => dihydrotestosterone (M00977)
  GPI-anchor remodeling (M00983)
  UDP-GlcNAc biosynthesis, GlcNAc => UDP-GlcNAc (M01003)
  GDP-Man biosynthesis, Man => GDP-Man (M01015)
  GDP-L-Fuc biosynthesis, L-Fuc => GDP-L-Fuc (M01001)
  GDP-Man biosynthesis, Fru-6P => GDP-Man (M01000)
  C19-Steroid hormone biosynthesis, pregnenolone => testosterone => dihydrotestosterone (M00976)
